Chloroalkane and chloroalkene degradation in Bordetella bronchiseptica 253
Subsystem of Path2Models BMID000000142788, a genome-scale metabolic model of Bordetella bronchiseptica 253. It holds 8 reactions and 7 genes.
The model assigns no subsystems; reactions are grouped by the KEGG pathway of their KEGG reaction, so a group may be only a fragment of its pathway. Arrows are two-way because the pipeline did not curate directions.

1. Chloroacetic acid halidohydrolase, EC 3.8.1.10, 3.8.1.2, 3.8.1.3, 3.8.1.9
   H(+) + glycolate + Cl(-) <=> chloroacetate + H2O  (intracellular)
   Genes: BN112_1668 or BN112_3746

2. Chloroacetaldehyde:NAD+ oxidoreductase, EC 1.2.1.-, 1.2.1.3
   2 H(+) + NADH(2-) + chloroacetate <=> chloroacetaldehyde + H2O + NAD(+)  (intracellular)
   Genes: BN112_1893 or BN112_3460

3. trans-3-Chloro-2-propene-1-ol:NAD+ oxidoreductase, EC 1.1.1.1
   H(+) + NADH(2-) + trans-3-Chloroallyl aldehyde <=> 3-chloroprop-2-en-1-ol + NAD(+)  (intracellular)
   Genes: BN112_3592

4. cis-3-chloro-2-propene-1-ol:NAD+ oxidoreductase, EC 1.1.1.1
   H(+) + NADH(2-) + cis-3-Chloroallyl aldehyde <=> cis-3-chloroprop-2-en-1-ol + NAD(+)  (intracellular)
   Genes: BN112_3592

5. toluene dioxygenase, EC 1.14.12.11
   4 H(+) + 3 Cl(-) + glyoxylate + NAD(+) <=> H(+) + NADH(2-) + trichloroethene + H2O + dioxygen  (intracellular)
   Genes: BN112_1870 or BN112_3138

6. toluene dioxygenase, EC 1.14.12.11
   5 H(+) + 2 formate + 3 Cl(-) + NAD(+) <=> H(+) + NADH(2-) + trichloroethene + 2 H2O + dioxygen  (intracellular)
   Genes: BN112_1870 or BN112_3138

7. R05237, EC 1.2.1.3
   H2O + trans-3-Chloroallyl aldehyde <=> 2 H(+) + 3-chloroacrylate  (intracellular)
   Genes: BN112_1893 or BN112_3460

8. R05238, EC 1.2.1.3
   H2O + cis-3-Chloroallyl aldehyde <=> 2 H(+) + cis-3-Chloroacrylic acid  (intracellular)
   Genes: BN112_1893 or BN112_3460